One subsystem of Path2Models BMID000000141160, a genome-scale metabolic model of Campylobacter hominis (strain ATCC BAA-381 / LMG 19568 / NCTC 13146 / CH001A): 1 reaction and 5 genes.
The model assigns no subsystems; reactions are grouped by the KEGG pathway of their KEGG reaction, so a group may be only a fragment of its pathway. Arrows are two-way because the pipeline did not curate directions.

1. Acetyl-CoA:carbon-dioxide ligase (ADP-forming), EC 6.4.1.2
   H(+) + malonyl-CoA(5-) + ADP + phosphate ⇌ acetyl-CoA(4-) + ATP + bicarbonate  (intracellular)
   Genes: CHAB381_0228 or CHAB381_0537 or CHAB381_1156 or CHAB381_1553 or CHAB381_1554

Subsystem: Aflatoxin biosynthesis